Methionine and cysteine metabolism in Enterococcus faecalis SF350
Subsystem of AGORA2 Enterococcus faecalis SF350, a genome-scale metabolic model of Enterococcus faecalis SF350, version 2.01. It holds 12 reactions and 17 genes.

1. S-adenosylhomocysteine nucleosidase reversible, EC 3.2.2.9
   S-Adenosyl-L-homocysteine + H2O ⇌ Adenine + S-Ribosyl-L-homocysteine  (cytosol)
   Genes: WUG_RS11320 and WUG_RS11320
   MetaNetX MNXR579

2. S-ribosylhomocysteine cleavage enzyme, EC 4.4.1.21
   S-Ribosyl-L-homocysteine → 4,5-dihydroxy-2,3-pentanedione + L-homocysteine  (cytosol)
   Genes: WUG_RS04800
   MetaNetX MNXR4623

3. Cystathionine Beta-Synthase, EC 4.2.1.22
   L-homocysteine + L-serine → L-cystathionine + H2O  (cytosol)
   Genes: 1169251.3.1999_5.peg or 1169251.3.330_8.peg
   Rhea 10115; KEGG R01290; MetaNetX MNXR97019

4. Cystathionine G-Lyase, EC 4.4.1.1
   L-cystathionine + H2O → 2-Oxobutanoate + L-cysteine + Ammonium  (cytosol)
   Genes: WUG_RS14720
   Rhea 14008; KEGG R01001; MetaNetX MNXR97012

5. Cysteine Desulfhydrase, EC 4.4.1.1
   L-cysteine + H2O → Hydrogen sulfide + Ammonium + Pyruvate  (cytosol)
   Genes: WUG_RS14720 or (WUG_RS16010 or WUG_RS15815)
   MetaNetX MNXR82085

6. cysteine synthase, EC 2.5.1.47
   O-Acetyl-L-serine + Hydrogen sulfide → Acetate + L-cysteine + H+  (cytosol)
   Genes: 1169251.3.1999_5.peg or 1169251.3.330_8.peg
   MetaNetX MNXR30965

7. cysteine synthase (Thiosulfate), EC 2.5.1.47
   O-Acetyl-L-serine + Reduced thioredoxin + thiosulfate(2-) ⇌ Acetate + L-cysteine + H+ + Sulfite + Oxidized thioredoxin  (cytosol)
   Genes: WUG_RS06815
   MetaNetX MNXR82091

8. L-methionine-S-oxide reductase, reversible, EC 1.8.4.13, 1.8.4.14
   L-Methionine Sulfoxide + Reduced thioredoxin ⇌ H2O + L-methionine + Oxidized thioredoxin  (cytosol)
   Genes: WUG_RS07265
   MetaNetX MNXR83306

9. Methionine Adenosyltransferase, EC 2.5.1.6
   ATP + H2O + L-methionine → S-Adenosyl-L-methionine + phosphate + Diphosphate  (cytosol)
   Genes: WUG_RS18825
   Rhea 21083; KEGG R00177; MetaNetX MNXR101407

10. cystathionine b-lyase, EC 4.4.1.8
   L-cystathionine + H2O → L-homocysteine + Ammonium + Pyruvate  (cytosol)
   Genes: 1169251.3.585_18.peg
   MetaNetX MNXR93712

11. Serine acetyltransferase (EC 2.3.1.30)
   Acetyl-CoA + L-serine → O-Acetyl-L-serine + CoA  (cytosol)
   Genes: 1169251.3.115_1.peg or 1169251.3.1559_3.peg
   MetaNetX MNXR4808

12. L-Serine Ammonia-Lyase Ec:4.3.1.17
   L-serine → Ammonium + Pyruvate  (cytosol)
   Genes: (WUG_RS11435 or WUG_RS13860) and (WUG_RS11440 or WUG_RS13865)
   MetaNetX MNXR84190

Genes: WUG_RS11320, WUG_RS14720, WUG_RS16010, WUG_RS15815, 1169251.3.1999_5.peg, 1169251.3.330_8.peg, WUG_RS06815, 1169251.3.585_18.peg, WUG_RS18825, WUG_RS07265, WUG_RS04800, 1169251.3.115_1.peg, 1169251.3.1559_3.peg, WUG_RS11435, WUG_RS13860, WUG_RS11440, WUG_RS13865